Cardiolipin Biosynthesis CL(i-12:0/i-22:0/i-22:0/18:2(9Z,11Z)) (SMP0054580, PW055488)

Organism: Homo sapiens
Category: Disease

Summary
Cardiolipin (CL) is an important component of the inner mitochondrial membrane where it constitutes about 20% of the total lipid composition. It is essential for the optimal function of numerous enzymes that are involved in mitochondrial energy metabolism. (Wikipedia) Cardiolipin biosynthesis occurs mainly in the mitochondria, but there also exists an alternative synthesis route for CDP-diacylglycerol that takes place in the endoplasmic reticulum. This second route may supplement this pathway. All membrane-localized enzymes are coloured dark green in the image. First, dihydroxyacetone phosphate (or glycerone phosphate) from glycolysis is used by the cytosolic enzyme glycerol-3-phosphate dehydrogenase [NAD(+)] to synthesize sn-glycerol 3-phosphate. Second, the mitochondrial outer membrane enzyme glycerol-3-phosphate acyltransferase esterifies an acyl-group to the sn-1 position of sn-glycerol 3-phosphate to form 1-acyl-sn-glycerol 3-phosphate (lysophosphatidic acid or LPA). Third, the enzyme 1-acyl-sn-glycerol-3-phosphate acyltransferase converts LPA into phosphatidic acid (PA or 1,2-diacyl-sn-glycerol 3-phosphate) by esterifying an acyl-group to the sn-2 position of the glycerol backbone. PA is then transferred to the inner mitochondrial membrane to continue cardiolipin synthesis. Fourth, magnesium-dependent phosphatidate cytidylyltransferase catalyzes the conversion of PA into CDP-diacylglycerol. Fifth, CDP-diacylglycerol--glycerol-3-phosphate 3-phosphatidyltransferase synthesizes phosphatidylglycerophosphate (PGP). Sixth, phosphatidylglycerophosphatase and protein-tyrosine phosphatase dephosphorylates PGP to form phosphatidylglycerol (PG). Last, cardiolipin synthase catalyzes the synthesis of cardiolipin by transferring a phosphatidyl group from a second CDP-diacylglycerol to PG. It requires a divalent metal cation cofactor. Newly synthesized cardiolipins undergo remodeling, a process carried out by the enzyme tafazzin. A mutated tafazzin gene disrupts this post-synthetic remodeling and causes Barth syndrome (BTHS), an X-linked human disease (PMID: 16973164). BTHS patients seem to lack acyl specificity and consequently, many potential cardiolipin species can exist (PMID: 16226238).

Steps
1. NADH + Dihydroxyacetone phosphate + Hydrogen Ion => NAD + Glycerol 3-phosphate; enzyme: Glycerol-3-phosphate dehydrogenase [NAD(+)], cytoplasmic (GPD1)
2. Isododecanoyl-CoA + Glycerol 3-phosphate => Coenzyme A + LPA(i-12:0/0:0); enzyme: Glycerol-3-phosphate acyltransferase 1, mitochondrial (GPAM)
3. LPA(i-12:0/0:0) + Isodocosanoyl-CoA => Coenzyme A + PA(i-12:0/i-22:0); enzyme: 1-acyl-sn-glycerol-3-phosphate acyltransferase epsilon (AGPAT5)
4. PA(i-12:0/i-22:0) + Cytidine triphosphate => CDP-DG(i-12:0/i-22:0) + Pyrophosphate; enzyme: Phosphatidate cytidylyltransferase 2 (CDS2); EC 2.7.7.41
5. CDP-DG(i-12:0/i-22:0) + Glycerol 3-phosphate => Cytidine monophosphate + PGP(i-12:0/i-22:0); enzyme: CDP-diacylglycerol--glycerol-3-phosphate 3-phosphatidyltransferase, mitochondrial (PGS1); EC 2.7.8.5
6. Water + PGP(i-12:0/i-22:0) => PG(i-12:0/i-22:0) + Phosphate; enzyme: Phosphatidylglycerophosphatase and protein-tyrosine phosphatase 1 (PTPMT1)
7. PG(i-12:0/i-22:0) + CDP-DG(i-22:0/18:2(9Z,11Z)) => Cytidine monophosphate + CL(i-12:0/i-22:0/i-22:0/18:2(9Z,11Z)); enzyme: Cardiolipin synthase (CRLS1)

Linked pathways
Glycolysis via Dihydroxyacetone phosphate

Proteins
Phosphatidate cytidylyltransferase 2 (CDS2, O95674); Cardiolipin synthase (CRLS1, Q9UJA2); CDP-diacylglycerol--glycerol-3-phosphate 3-phosphatidyltransferase, mitochondrial (PGS1, Q32NB8); Glycerol-3-phosphate acyltransferase 1, mitochondrial (GPAM, Q9HCL2); Glycerol-3-phosphate dehydrogenase [NAD(+)], cytoplasmic (GPD1, P21695); Phosphatidylglycerophosphatase and protein-tyrosine phosphatase 1 (PTPMT1, Q8WUK0); 1-acyl-sn-glycerol-3-phosphate acyltransferase epsilon (AGPAT5, Q9NUQ2)

Metabolites
CDP-DG(i-12:0/i-22:0); CDP-DG(i-22:0/18:2(9Z,11Z)); CL(i-12:0/i-22:0/i-22:0/18:2(9Z,11Z)); Coenzyme A; Cytidine monophosphate; Cytidine triphosphate; Dihydroxyacetone phosphate; Glycerol 3-phosphate; Hydrogen Ion; Isodocosanoyl-CoA; Isododecanoyl-CoA; LPA(i-12:0/0:0); NAD; NADH; PA(i-12:0/i-22:0); PG(i-12:0/i-22:0); PGP(i-12:0/i-22:0); Phosphate; Pyrophosphate; Water

References
PMID 16678169, PMID 21173190, PMID 22409430, PMID 18238778, PMID 16460752, PMID 24549054, PMID 7772607, PMID 14702039, PMID 17974005